E3R18 (sirno/niche_expansion_data): Fatty Acid Metabolism
Organism: an organism or community that the file does not name
6 reactions and 1 gene.
The model file names no subsystems; reactions are grouped by the subsystem or pathway that their identifiers have in BiGG, VMH, KEGG or MetaCyc, so a group may be only a fragment of its pathway.

- ATP + 7 Coenzyme A + 6 Flavin adenine dinucleotide oxidized + 6 H2O + 6 Nicotinamide adenine dinucleotide + Tetradecanoate (n-C14:0) => 7 Acetyl-CoA + AMP + 6 Flavin adenine dinucleotide reduced + 6 H+ + 6 Nicotinamide adenine dinucleotide - reduced + Diphosphate in the cytosol. Fatty acid oxidation (tetradecanoate), encoded by SEED_fig_6666666_289138_peg_183.
- ATP + 9 Coenzyme A + 8 Flavin adenine dinucleotide oxidized + 8 H2O + 8 Nicotinamide adenine dinucleotide + Octadecanoate (n-C18:0) => 9 Acetyl-CoA + AMP + 8 Flavin adenine dinucleotide reduced + 8 H+ + 8 Nicotinamide adenine dinucleotide - reduced + Diphosphate in the cytosol. Fatty acid oxidation (octadecanoate), encoded by SEED_fig_6666666_289138_peg_183.
- 3 H+ + Malonyl-CoA + 2 Nicotinamide adenine dinucleotide phosphate - reduced + Octadecanoate (n-C18:0) => CO2 + Coenzyme A + H2O + 2 Nicotinamide adenine dinucleotide phosphate + Arachidic acid in the cytosol. FAS200, no gene assigned.
- H2O + Phosphatidyl 1D myo inositol => 1,2-Diacyl-sn-glycerol (dihexadecanoyl, n-C16:0) + H+ + 1D-myo-Inositol 1-phosphate in the cytosol. PLCD, no gene assigned.
- H2O + Phosphatidylethanolamine (dihexadecanoyl, n-C16:0) => 2-Acyl-sn-glycero-3-phosphoethanolamine (n-C16:0) + H+ + Hexadecanoate (n-C16:0) in the cytosol. PLIPA1E160 (EC 3.1.1.32), no gene assigned.
- ATP + 8 Coenzyme A + 7 Flavin adenine dinucleotide oxidized + 7 H2O + Hexadecanoate (n-C16:0) + 7 Nicotinamide adenine dinucleotide => 8 Acetyl-CoA + AMP + 7 Flavin adenine dinucleotide reduced + 7 H+ + 7 Nicotinamide adenine dinucleotide - reduced + Diphosphate in the cytosol. Fatty acid oxidation (n-C16:0), encoded by SEED_fig_6666666_289138_peg_183.